Ubiquinone and other terpenoid-quinone biosynthesis in Helicobacter pylori 26695
Subsystem of AGORA 1.03 Helicobacter pylori 26695, a genome-scale metabolic model of Helicobacter pylori 26695. It holds 4 reactions and 3 genes.

1. S-adenosylmethione:2-demthylmenaquinone methyltransferase (menaquinone 8) (AMMQT8r)
   2-Demethylmenaquinone 8 + S-Adenosyl-L-methionine <-> S-Adenosyl-L-homocysteine + H+ + Menaquinone 8  (cytosol)
   Genes: 85962.8.peg.1557

2. 2-heptaprenyl-1,4-naphthoquinone methyltransferase (EC 2.1.1.163) (PHYQS)
   S-Adenosyl-L-methionine + Demethylphylloquinone <-> S-Adenosyl-L-homocysteine + H+ + phylloquinone  (cytosol)
   Genes: 85962.8.peg.1557 or 85962.8.peg.1557

3. Hydroxybenzoate octaprenyltransferase (HBZOPT), EC 2.5.1.39
   4-hydroxybenzoate + all-trans-Octaprenyl diphosphate -> 3-Octaprenyl-4-hydroxybenzoate + Diphosphate  (cytosol)
   Genes: 85962.8.peg.1424

4. Octaprenyl-hydroxybenzoate decarboxylase (OPHBDC), EC 4.1.1.98
   3-Octaprenyl-4-hydroxybenzoate + H+ -> 2-Octaprenylphenol + CO2  (cytosol)
   Genes: 85962.8.peg.1550

Genes: 85962.8.peg.1557, 85962.8.peg.1424, 85962.8.peg.1550